Lactobacillus heilongjiangensis DSM 28069 (Tjmoutinho/Lactobacillus): Reactions with no subsystem (part 2 of 2)
Organism: Companilactobacillus heilongjiangensis
266 reactions and 208 genes.

- NADH + H+ + 8-methyl-trans-dec-2-enoyl-ACP → NAD + 8-methyl-decanoyl-ACP in the cytosol. 8-methyl-trans-dec-2-enoyl-ACP:NAD+ oxidoreductase (A-specific) (EC 1.3.1.0), no gene assigned.
- Malonyl-acyl-carrierprotein- + 8-methyl-decanoyl-ACP → CO2 + ACP + 10-methyl-3-oxo-dodecanoyl-ACP in the cytosol. 8-methyl-decanoyl-ACP:malonyl-[acyl-carrier-protein] C-acyltransferase (decarboxylating) (EC 2.3.1.0), no gene assigned.
- NADPH + H+ + 10-methyl-3-oxo-dodecanoyl-ACP → NADP + 10-methyl-3-hydroxy-dodecanoyl-ACP in the cytosol. 10-methyl-3-oxo-dodecanoyl-ACP:NADP+ oxidoreductase (EC 1.1.1.0), no gene assigned.
- 10-methyl-3-hydroxy-dodecanoyl-ACP → H2O + 10-methyl-trans-dodec-2-enoyl-ACP in the cytosol. 10-methyl-3-hydroxy-dodecanoyl-ACP hydro-lyase (EC 4.2.1.0), no gene assigned.
- NADH + H+ + 10-methyl-trans-dodec-2-enoyl-ACP → NAD + 10-methyl-dodecanoyl-ACP in the cytosol. 10-methyl-trans-dodec-2-enoyl-ACP:NAD+ oxidoreductase (A-specific) (EC 1.3.1.0), no gene assigned.
- Malonyl-acyl-carrierprotein- + 10-methyl-dodecanoyl-ACP → CO2 + ACP + 12-methyl-3-oxo-tetra-decanoyl-ACP in the cytosol. 10-methyl-dodecanoyl-ACP:malonyl-[acyl-carrier-protein] C-acyltransferase (decarboxylating) (EC 2.3.1.0), no gene assigned.
- NADPH + H+ + 12-methyl-3-oxo-tetra-decanoyl-ACP → NADP + 12-methyl-3-hydroxy-tetra-decanoyl-ACP in the cytosol. 12-methyl-3-oxo-tetra-decanoyl-ACP:NADP+ oxidoreductase (EC 1.1.1.0), no gene assigned.
- 12-methyl-3-hydroxy-tetra-decanoyl-ACP → H2O + 12-methyl-trans-tetra-dec-2-enoyl-ACP in the cytosol. 12-methyl-3-hydroxy-tetra-decanoyl-ACP hydro-lyase (EC 4.2.1.0), no gene assigned.
- NADH + H+ + 12-methyl-trans-tetra-dec-2-enoyl-ACP → NAD + 12-methyl-tetra-decanoyl-ACP in the cytosol. 12-methyl-trans-tetra-dec-2-enoyl-ACP:NAD+ oxidoreductase (A-specific) (EC 1.3.1.0), no gene assigned.
- Malonyl-acyl-carrierprotein- + 12-methyl-tetra-decanoyl-ACP → CO2 + ACP + 14-methyl-3-oxo-hexa-decanoyl-ACP in the cytosol. 12-methyl-tetra-decanoyl-ACP:malonyl-[acyl-carrier-protein] C-acyltransferase (decarboxylating) (EC 2.3.1.0), no gene assigned.
- NADPH + H+ + 14-methyl-3-oxo-hexa-decanoyl-ACP → NADP + 14-methyl-3-hydroxy-hexa-decanoyl-ACP in the cytosol. 14-methyl-3-oxo-hexa-decanoyl-ACP:NADP+ oxidoreductase (EC 1.1.1.0), no gene assigned.
- 14-methyl-3-hydroxy-hexa-decanoyl-ACP → H2O + 14-methyl-trans-hexa-dec-2-enoyl-ACP in the cytosol. 14-methyl-3-hydroxy-hexa-decanoyl-ACP hydro-lyase (EC 4.2.1.0), no gene assigned.
- NADH + H+ + 14-methyl-trans-hexa-dec-2-enoyl-ACP → NAD + 14-methyl-hexa-decanoyl-ACP in the cytosol. 14-methyl-trans-hexa-dec-2-enoyl-ACP:NAD+ oxidoreductase (A-specific) (EC 1.3.1.0), no gene assigned.
- → DNA replication in the cytosol. DNA replication, encoded by 1074467_._3_._peg_._131 and 1074467_._3_._peg_._133 and 1074467_._3_._peg_._134 and 1074467_._3_._peg_._1350 and 1074467_._3_._peg_._137 and 1074467_._3_._peg_._138 and 1074467_._3_._peg_._2151 and 1074467_._3_._peg_._2172 and 1074467_._3_._peg_._2173 and 1074467_._3_._peg_._2182 and 1074467_._3_._peg_._32 and 1074467_._3_._peg_._557 and 1074467_._3_._peg_._644 and 1074467_._3_._peg_._707 and 1074467_._3_._peg_._728 and 1074467_._3_._peg_._875 and 1074467_._3_._peg_._876 and 1074467_._3_._peg_._883.
- ATP + Guanidinoethyl methyl phosphate ⇌ ADP + H+ + N'-Phosphoguanidinoethyl methyl phosphate in the cytosol. ATP:guanidinoethyyl-methyl-phosphate phosphotransferase (EC 2.7.3.7), encoded by 1074467_._3_._peg_._961.
- ATP + H+ + ribose-5-phosphate ⇌ ADP + Ribose 1,5-bisphosphate in the cytosol. ATP:D-ribose-5-phosphate 1-phosphotransferase (EC 2.7.1.18), encoded by 1074467_._3_._peg_._1477.
- 24 UDP-glucose + Isopentadecanoyllipoteichoic acid (n=24), linked, unsubstituted ⇌ 24 UDP + Isopentadecanoyllipoteichoic acid (n=24), linked, glucose substituted in the cytosol. isopentadecanoyl-lipoteichoic acid synthesis (n=24), linked, glucose substituted (EC 2.4.1.52), encoded by 1074467_._3_._peg_._2077.
- CTP + 1,2-diisohexadecanoyl-sn-glycerol 3-phosphate ⇌ PPi + H+ + CDP-1,2-diisohexadecanoylglycerol in the cytosol. isohexadecanoyl-phosphatidate cytidylyltransferase (EC 2.7.7.41), encoded by 1074467_._3_._peg_._779.
- CMP-N-acetylneuraminate + GT1a ⇌ CMP + H+ + GQ1 in the cytosol. rxn03463 (EC 2.4.99.8), encoded by 1074467_._3_._peg_._701.
- Neu5Ac + GT1b ⇌ H2O + GQ1 in the cytosol. Acylneuraminyl hydrolase (EC 3.2.1.18), encoded by 1074467_._3_._peg_._1417 or 1074467_._3_._peg_._375 or 1074467_._3_._peg_._412 or 1074467_._3_._peg_._430.
- ATP + Nucleoside phosphate ⇌ ADP + NDP in the cytosol. ATP:nucleoside-phosphate phosphotransferase (EC 2.7.4.4), encoded by 1074467_._3_._peg_._705.
- 24 ATP + 24 D-Alanine + Myristoyllipoteichoic acid (n=24), linked, unsubstituted → 24 PPi + 24 AMP + 50 H+ + Myristoyllipoteichoic acid (n=24), linked, D-alanine substituted in the cytosol. myristoyl-lipoteichoic acid synthesis (n=24), unlinked, D-alanine substituted, encoded by 1074467_._3_._peg_._806.
- CTP + 1,2-ditetradec-7-enoyl-sn-glycerol 3-phosphate ⇌ PPi + H+ + CDP-1,2-ditetradec-7-enoylglycerol in the cytosol. CDP-diacylglycerol synthetase (n-C14:1) (EC 2.7.7.41), encoded by 1074467_._3_._peg_._779.
- H2S2O3 + O-Acetyl-L-serine + trdrd → Acetate + H+ + Sulfite + L-Cysteine + trdox in the cytosol. O3-acetyl-L-serine:thiosulfate 2-amino-2-carboxyethyltransferase (reducing, L-cysteine-forming) (EC 2.5.1.47, 2.5.1.49), encoded by 1074467_._3_._peg_._1235.
- NADH + H+ + Menaquinone 8 → NAD + Menaquinol 8 in the cytosol. NADH dehydrogenase (menaquinone-8 & 0 protons) (EC 1.6.5.3), encoded by 1074467_._3_._peg_._162.
- NADH + H+ + 2-Demethylmenaquinone 8 → NAD + 2-Demethylmenaquinol 8 in the cytosol. quinone reductase (EC 1.6.5.2, 1.6.5.3), encoded by 1074467_._3_._peg_._162.
- NAD + (R)-Mandelate ⇌ NADH + H+ + Benzoylformate in the cytosol. rxn02687 (EC 1.1.1.379, 1.2.1.-), encoded by 1074467_._3_._peg_._2087.
- ATP + Volemulose ⇌ ADP + Sedoheptulose 1-phosphate in the cytosol. ATP:sedoheptulose 1-phosphotransferase (EC 2.7.1.3), encoded by 1074467_._3_._peg_._1036.
- NADH + 2 H+ + Riboflavin ⇌ NAD + Reduced riboflavin in the cytosol. reduced-riboflavin:NAD+ oxidoreductase (EC 1.5.1.30, 1.5.1.41), encoded by 1074467_._3_._peg_._698.
- H+ + ALCTT → CO2 + ACTN in the cytosol. 2-Acetolactate carboxy-lyase (EC 4.1.1.5), encoded by 1074467_._3_._peg_._2004.
- NAD + TTP ⇌ NADP + H+ + dTDP in the cytosol. NAD kinase (dTTP) (EC 2.7.1.23), encoded by 1074467_._3_._peg_._1314.
- H2O + gly-pro-L → Glycine + L-Proline in the cytosol. methionyl aminopeptidase, encoded by 1074467_._3_._peg_._1199 or 1074467_._3_._peg_._904.
- ATP + CoA + fa4 → PPi + AMP + fa4coa in the cytosol. FACOAL150(anteiso) (EC 6.2.1.3), encoded by 1074467_._3_._peg_._1687 or 1074467_._3_._peg_._1696 or 1074467_._3_._peg_._1793.
- CTP + 1,2-diisotetradecanoyl-sn-glycerol 3-phosphate ⇌ PPi + H+ + CDP-1,2-diisotetradecanoylglycerol in the cytosol. isotetradecanoyl-phosphatidate cytidylyltransferase (EC 2.7.7.41), encoded by 1074467_._3_._peg_._779.
- L-Lactate + Ubiquinone-8 → Pyruvate + Ubiquinol-8 in the cytosol. lactate oxidation (EC 1.1.2.3), encoded by 1074467_._3_._peg_._1545 or 1074467_._3_._peg_._1547 or 1074467_._3_._peg_._1855.
- TPP + ALCTT ⇌ Pyruvate + 2-Hydroxyethyl-ThPP in the cytosol. 2-Acetolactate pyruvate-lyase (carboxylating) (EC 2.2.1.6), encoded by 1074467_._3_._peg_._2005.
- H2O + H+ + Biuret ⇌ CO2 + NH3 + Urea in the cytosol. Biuret amidohydrolase (EC 3.5.1.84), encoded by 1074467_._3_._peg_._2012 or 1074467_._3_._peg_._573.
- 24 ATP + 24 D-Alanine + Isopentadecanoyllipoteichoic acid (n=24), linked, unsubstituted → 24 PPi + 24 AMP + 48 H+ + Isopentadecanoyllipoteichoic acid (n=24), linked, D-alanine substituted in the cytosol. isopentadecanoyl-lipoteichoic acid synthesis (n=24), unlinked, D-alanine substituted, encoded by 1074467_._3_._peg_._806.
- ATP + NH3 + Undecaprenyl-diphospho-N-acetylmuramoyl-(N-acetylglucosamine)-L-alanyl-D-glutamyl-L-lysyl-D-alanyl-D-alanine → ADP + Phosphate + H+ + Undecaprenyl-diphospho-N-acetylmuramoyl-(N-acetylglucosamine)-L-alanyl-D-glutaminyl-L-lysyl-D-alanyl-D-alanine in the cytosol. Undecaprenyl-diphospho-N-acetylmuramoyl-(N-acetylglucosamine)- (EC 6.3.1.2), encoded by 1074467_._3_._peg_._1971.
- H+ + dATP + GMP ⇌ GDP + dADP in the cytosol. guanylate kinase (GMP:dATP), encoded by 1074467_._3_._peg_._705.
- NAD + 5beta-Cholestane-3alpha,7alpha,26-triol ⇌ NADH + H+ + 3alpha,7alpha-Dihydroxy-5beta-cholestan-26-al in the cytosol. rxn03282 (EC 1.1.1.1), encoded by 1074467_._3_._peg_._1111 or 1074467_._3_._peg_._1404 or 1074467_._3_._peg_._468.
- H2O + Brachiose → 2 D-Glucose in the cytosol. Isomaltose 6-alpha-D-glucanohydrolase (EC 3.2.1.10), encoded by 1074467_._3_._peg_._1222 or 1074467_._3_._peg_._2368 or 1074467_._3_._peg_._263.
- H2O + Maltopentaose ⇌ D-Glucose + Maltotetraose in the cytosol. Maltodextrin glucosidase (maltopentaose), encoded by 1074467_._3_._peg_._1222 or 1074467_._3_._peg_._2368 or 1074467_._3_._peg_._263.
- H2O + Maltohexaose ⇌ D-Glucose + Maltopentaose in the cytosol. Maltodextrin glucosidase (maltohexaose), encoded by 1074467_._3_._peg_._1222 or 1074467_._3_._peg_._2368 or 1074467_._3_._peg_._263.
- H2O + Maltotetraose ⇌ D-Glucose + Amylotriose in the cytosol. Maltodextrin glucosidase (maltotetraose), encoded by 1074467_._3_._peg_._1222 or 1074467_._3_._peg_._2368 or 1074467_._3_._peg_._263.
- D-Glucose ⇌ D-Fructose in the cytosol. D-glucose aldose-ketose-isomerase (EC 5.3.1.5), encoded by 1074467_._3_._peg_._390.
- ATP + D-Fructose ⇌ ADP + H+ + D-fructose-6-phosphate in the cytosol. ATP:D-fructose 6-phosphotransferase (EC 2.7.1.1, 2.7.1.4), encoded by 1074467_._3_._peg_._222 or 1074467_._3_._peg_._373.
- ITP + D-fructose-6-phosphate ⇌ H+ + IDP + D-fructose-1,6-bisphosphate in the cytosol. ITP:D-fructose-6-phosphate 1-phosphotransferase (EC 2.7.1.11), encoded by 1074467_._3_._peg_._2320.
- UTP + D-fructose-6-phosphate ⇌ UDP + H+ + D-fructose-1,6-bisphosphate in the cytosol. UTP:D-fructose-6-phosphate 1-phosphotransferase (EC 2.7.1.11), encoded by 1074467_._3_._peg_._2320.
- ADP + D-fructose-6-phosphate ⇌ AMP + 2 H+ + D-fructose-1,6-bisphosphate in the cytosol. ADP:D-fructose-6-phosphate 1-phosphotransferase (EC 2.7.1.146), encoded by 1074467_._3_._peg_._1358.
- CTP + D-fructose-6-phosphate ⇌ H+ + CDP + D-fructose-1,6-bisphosphate in the cytosol. CTP:D-fructose-6-phosphate 1-phosphotransferase (EC 2.7.1.11), encoded by 1074467_._3_._peg_._2320.
- D-mannose-6-phosphate ⇌ D-fructose-6-phosphate in the cytosol. D-mannose-6-phosphate aldose-ketose-isomerase (EC 5.3.1.8), encoded by 1074467_._3_._peg_._12.
- D-glucose-6-phosphate ⇌ D-fructose-6-phosphate in the cytosol. D-glucose-6-phosphate aldose-ketose-isomerase (EC 5.3.1.9), encoded by 1074467_._3_._peg_._390.
- H2O + Maltoheptaose ⇌ D-Glucose + Maltohexaose in the cytosol. Maltodextrin glucosidase (maltoheptaose), encoded by 1074467_._3_._peg_._1222 or 1074467_._3_._peg_._2368 or 1074467_._3_._peg_._263.
- H2O + alpha-Methyl-D-glucoside ⇌ D-Glucose + Methanol in the cytosol. beta-glucosidase (methyl-alpha-D-glucoside) (EC 3.2.1.21), encoded by 1074467_._3_._peg_._1417 or 1074467_._3_._peg_._375 or 1074467_._3_._peg_._412 or 1074467_._3_._peg_._430.
- H2O + beta-Methylglucoside ⇌ D-Glucose + Methanol in the cytosol. beta-glucosidase (EC 3.2.1.21), encoded by 1074467_._3_._peg_._1417 or 1074467_._3_._peg_._375 or 1074467_._3_._peg_._412 or 1074467_._3_._peg_._430.
- → RNA transcription in the cytosol. RNA transcription, encoded by 1074467_._3_._peg_._141 and 1074467_._3_._peg_._1618 and 1074467_._3_._peg_._1869 and 1074467_._3_._peg_._1870 and 1074467_._3_._peg_._1904 and 1074467_._3_._peg_._1985 and 1074467_._3_._peg_._2328 and 1074467_._3_._peg_._310 and 1074467_._3_._peg_._727.
- H2O + N-Methylhexanamide ⇌ Methanamine + Hexanoate in the cytosol. N-Methylhexanamide amidohydrolase (EC 3.5.1.39), encoded by 1074467_._3_._peg_._2250.
- CTP + 1,2-didodecanoyl-sn-glycerol 3-phosphate ⇌ PPi + H+ + CDP-1,2-didodecanoylglycerol in the cytosol. CDP-diacylglycerol synthetase (n-C12:0) (EC 2.7.7.41), encoded by 1074467_._3_._peg_._779.
- alpha-D-Hexose 1-phosphate ⇌ alpha-D-Hexose 6-phosphate in the cytosol. alpha-D-Hexose 1-phosphate 1,6-phosphomutase (EC 5.4.2.2), encoded by 1074467_._3_._peg_._2376.
- Acetyl-CoA + Maltose → CoA + Acetyl-maltose in the cytosol. Acetyl-CoA:maltose O-acetyltransferase (EC 2.3.1.79), encoded by 1074467_._3_._peg_._1668.
- 24 ATP + 24 D-Alanine + Isotetradecanoyllipoteichoic acid (n=24), linked, unsubstituted → 24 PPi + 24 AMP + 48 H+ + Isotetradecanoyllipoteichoic acid (n=24), linked, D-alanine substituted in the cytosol. isotetradecanoyl-lipoteichoic acid synthesis (n=24), unlinked, D-alanine substituted, encoded by 1074467_._3_._peg_._806.
- H2O + Ala-Leu → L-Alanine + L-Leucine in the cytosol. aminopeptidase (EC 3.4.13.18), encoded by 1074467_._3_._peg_._1199 or 1074467_._3_._peg_._904.
- NAD + Secondary alcohol ⇌ NADH + H+ + Ketone in the cytosol. Secondary_alcohol:NAD+ oxidoreductase (EC 1.1.1.1), encoded by 1074467_._3_._peg_._1111 or 1074467_._3_._peg_._1404 or 1074467_._3_._peg_._468.
- 24 UDP-glucose + Myristoyllipoteichoic acid (n=24), linked, unsubstituted ⇌ 24 UDP + Myristoyllipoteichoic acid (n=24), linked, glucose substituted in the cytosol. myristoyl-lipoteichoic acid synthesis (n=24), linked, glucose substituted (EC 2.4.1.52), encoded by 1074467_._3_._peg_._2077.
- ATP + CoA + fa12 → PPi + AMP + fa12coa in the cytosol. FACOAL170(anteiso) (EC 6.2.1.3), encoded by 1074467_._3_._peg_._1687 or 1074467_._3_._peg_._1696 or 1074467_._3_._peg_._1793.
- → Protein biosynthesis in the cytosol. Protein biosynthesis, encoded by (1074467_._3_._peg_._1034 or 1074467_._3_._peg_._1862) and (1074467_._3_._peg_._1892 or 1074467_._3_._peg_._1924) and (1074467_._3_._peg_._634 or 1074467_._3_._peg_._670) and 1074467_._3_._peg_._126 and 1074467_._3_._peg_._130 and 1074467_._3_._peg_._132 and 1074467_._3_._peg_._1345 and 1074467_._3_._peg_._1346 and 1074467_._3_._peg_._140 and 1074467_._3_._peg_._1425 and 1074467_._3_._peg_._1620 and 1074467_._3_._peg_._1621 and 1074467_._3_._peg_._1627 and 1074467_._3_._peg_._1633 and 1074467_._3_._peg_._1634 and 1074467_._3_._peg_._1846 and 1074467_._3_._peg_._1867 and 1074467_._3_._peg_._1873 and 1074467_._3_._peg_._1874 and 1074467_._3_._peg_._1878 and 1074467_._3_._peg_._1879 and 1074467_._3_._peg_._1880 and 1074467_._3_._peg_._1881 and 1074467_._3_._peg_._1882 and 1074467_._3_._peg_._1883 and 1074467_._3_._peg_._1884 and 1074467_._3_._peg_._1885 and 1074467_._3_._peg_._1886 and 1074467_._3_._peg_._1887 and 1074467_._3_._peg_._1888 and 1074467_._3_._peg_._1889 and 1074467_._3_._peg_._1890 and 1074467_._3_._peg_._1891 and 1074467_._3_._peg_._1893 and 1074467_._3_._peg_._1894 and 1074467_._3_._peg_._1895 and 1074467_._3_._peg_._1896 and 1074467_._3_._peg_._1897 and 1074467_._3_._peg_._1898 and 1074467_._3_._peg_._1902 and 1074467_._3_._peg_._1903 and 1074467_._3_._peg_._1905 and 1074467_._3_._peg_._1910 and 1074467_._3_._peg_._1911 and 1074467_._3_._peg_._2054 and 1074467_._3_._peg_._2115 and 1074467_._3_._peg_._2125 and 1074467_._3_._peg_._37 and 1074467_._3_._peg_._38 and 1074467_._3_._peg_._42 and 1074467_._3_._peg_._46 and 1074467_._3_._peg_._47 and 1074467_._3_._peg_._547 and 1074467_._3_._peg_._555 and 1074467_._3_._peg_._556 and 1074467_._3_._peg_._596 and 1074467_._3_._peg_._619 and 1074467_._3_._peg_._623 and 1074467_._3_._peg_._645 and 1074467_._3_._peg_._650 and 1074467_._3_._peg_._651 and 1074467_._3_._peg_._669 and 1074467_._3_._peg_._692 and 1074467_._3_._peg_._694 and 1074467_._3_._peg_._708 and 1074467_._3_._peg_._721 and 1074467_._3_._peg_._734 and 1074467_._3_._peg_._737 and 1074467_._3_._peg_._774 and 1074467_._3_._peg_._850 and 1074467_._3_._peg_._865 and 1074467_._3_._peg_._887 and 1074467_._3_._peg_._983.
- CTP + 1,2-dihexadec-9-enoyl-sn-glycerol 3-phosphate ⇌ PPi + H+ + CDP-1,2-dihexadec-9-enoylglycerol in the cytosol. CDP-diacylglycerol synthetase (n-C16:1) (EC 2.7.7.41), encoded by 1074467_._3_._peg_._779.
- H2O + GM2 ⇌ Neu5Ac + GA2 in the cytosol. rxn06752 (EC 3.2.1.18), encoded by 1074467_._3_._peg_._1417 or 1074467_._3_._peg_._375 or 1074467_._3_._peg_._412 or 1074467_._3_._peg_._430.
- Neu5Ac + LacCer ⇌ H2O + GM3 in the cytosol. rxn06394 (EC 3.2.1.18), encoded by 1074467_._3_._peg_._1417 or 1074467_._3_._peg_._375 or 1074467_._3_._peg_._412 or 1074467_._3_._peg_._430.
- H2O + GT1b ⇌ Neu5Ac + GD1b in the cytosol. rxn03467 (EC 3.2.1.18), encoded by 1074467_._3_._peg_._1417 or 1074467_._3_._peg_._375 or 1074467_._3_._peg_._412 or 1074467_._3_._peg_._430.
- Neu5Ac + GM1 ⇌ H2O + GD1a in the cytosol. rxn06760 (EC 3.2.1.18), encoded by 1074467_._3_._peg_._1417 or 1074467_._3_._peg_._375 or 1074467_._3_._peg_._412 or 1074467_._3_._peg_._430.
- CMP-N-acetylneuraminate + GD1a ⇌ CMP + H+ + GT1b in the cytosol. rxn03185 (EC 2.4.99.8), encoded by 1074467_._3_._peg_._701.
- CMP-N-acetylneuraminate + GM1 ⇌ CMP + H+ + GD1b in the cytosol. rxn06759 (EC 2.4.99.8), encoded by 1074467_._3_._peg_._701.
- CTP + 1,2-dianteisopentadecanoyl-sn-glycerol 3-phosphate ⇌ PPi + H+ + CDP-1,2-dianteisopentadecanoylglycerol in the cytosol. anteisopentadecanoyl-phosphatidate cytidylyltransferase (EC 2.7.7.41), encoded by 1074467_._3_._peg_._779.
- 24 ATP + 24 D-Alanine + Palmitoyllipoteichoic acid (n=24), linked, unsubstituted → 24 PPi + 24 AMP + 48 H+ + Palmitoyllipoteichoic acid (n=24), linked, D-alanine substituted in the cytosol. palmitoyl-lipoteichoic acid synthesis (n=24), unlinked, D-alanine substituted, encoded by 1074467_._3_._peg_._806.
- 24 ATP + 24 D-Alanine + Isohexadecanoyllipoteichoic acid (n=24), linked, unsubstituted → 24 PPi + 24 AMP + 48 H+ + Isohexadecanoyllipoteichoic acid (n=24), linked, D-alanine substituted in the cytosol. isohexadecanoyl-lipoteichoic acid synthesis (n=24), unlinked, D-alanine substituted, encoded by 1074467_._3_._peg_._806.
- ATP + CoA + hexadecenoate → PPi + AMP + Hexadecenoyl-CoA in the cytosol. fatty-acid--CoA ligase (hexadecenoate), peroxisomal, encoded by 1074467_._3_._peg_._1687 or 1074467_._3_._peg_._1696 or 1074467_._3_._peg_._1793.
- 5 H2O + Dextrin → 6 D-Glucose in the cytosol. Maltodextrin glucosidase (dextrin), encoded by 1074467_._3_._peg_._1222 or 1074467_._3_._peg_._2368 or 1074467_._3_._peg_._263.
- 24 UDP-glucose + Anteisopentadecanoyllipoteichoic acid (n=24), linked, unsubstituted ⇌ 24 UDP + Anteisopentadecanoyllipoteichoic acid (n=24), linked, glucose substituted in the cytosol. anteisopentadecanoyl-lipoteichoic acid synthesis (n=24), linked, glucose substituted (EC 2.4.1.52), encoded by 1074467_._3_._peg_._2077.
- UDP-glucosamine ⇌ UDP-galactosamine in the cytosol. UDPglucosamine 4-epimerase (EC 5.1.3.16), encoded by 1074467_._3_._peg_._2341.
- H2O + Arbutin-6P ⇌ D-glucose-6-phosphate + Quinol in the cytosol. Arbutin 6-phosphate glucohydrolase (EC 3.2.1.86), encoded by 1074467_._3_._peg_._1080 or 1074467_._3_._peg_._1417 or 1074467_._3_._peg_._1681 or 1074467_._3_._peg_._1720 or 1074467_._3_._peg_._1926 or 1074467_._3_._peg_._2199 or 1074467_._3_._peg_._2200 or 1074467_._3_._peg_._2201 or 1074467_._3_._peg_._409 or 1074467_._3_._peg_._526 or 1074467_._3_._peg_._527.
- Phosphate + Trehalose 6-phosphate ⇌ D-glucose-6-phosphate + beta-D-Glucose 1-phosphate in the cytosol. trehalose 6-phosphate:phosphate b-D-glucosyltransferase (EC 2.4.1.216), encoded by 1074467_._3_._peg_._2232 or 1074467_._3_._peg_._342.
- H2O + Salicin-6P → D-glucose-6-phosphate + Saligenin in the cytosol. 6-phospho-beta-glucosidase, encoded by 1074467_._3_._peg_._1080 or 1074467_._3_._peg_._1417 or 1074467_._3_._peg_._1681 or 1074467_._3_._peg_._1720 or 1074467_._3_._peg_._1926 or 1074467_._3_._peg_._2199 or 1074467_._3_._peg_._2200 or 1074467_._3_._peg_._2201 or 1074467_._3_._peg_._409 or 1074467_._3_._peg_._526 or 1074467_._3_._peg_._527.
- ATP + Phycite ⇌ ADP + D-Erythritol 4-phosphate in the cytosol. ATP:erythritol 4-phosphotransferase (EC 2.7.1.27), encoded by 1074467_._3_._peg_._2071 or 1074467_._3_._peg_._2072 or 1074467_._3_._peg_._280.
- H2O + 5-Hydroxyisourate → CO2 + H+ + (R)-Allantoin in the cytosol. rxn04132, no gene assigned.
- L-Lactate + Menaquinone 8 → Pyruvate + Menaquinol 8 in the cytosol. L-Lactate dehydrogenase (menaquinone) (EC 1.1.2.3), encoded by 1074467_._3_._peg_._1545 or 1074467_._3_._peg_._1547 or 1074467_._3_._peg_._1855.
- 24 ATP + 24 D-Alanine + Anteisopentadecanoyllipoteichoic acid (n=24), linked, unsubstituted → 24 PPi + 24 AMP + 47 H+ + Anteisopentadecanoyllipoteichoic acid (n=24), linked, D-alanine substituted in the cytosol. anteisopentadecanoyl-lipoteichoic acid synthesis (n=24), unlinked, D-alanine substituted, encoded by 1074467_._3_._peg_._806.
- H2O + Se-Adenosylselenohomocysteine ⇌ Adenosine + Selenohomocysteine in the cytosol. Se-Adenosylselenohomocysteine hydrolase (EC 3.3.1.1), encoded by 1074467_._3_._peg_._1717.
- ATP + Protein histidine ⇌ ADP + H+ + Protein N-pros-phosphohistidine in the cytosol. ATP:protein-L-histidine N(pi)-phosphotransferase (EC 2.7.13.1), encoded by 1074467_._3_._peg_._167 or 1074467_._3_._peg_._182 or 1074467_._3_._peg_._470.
- ATP + CoA + fa1 → PPi + AMP + fa1coa in the cytosol. FACOAL140(ISO) (EC 6.2.1.3), encoded by 1074467_._3_._peg_._1687 or 1074467_._3_._peg_._1696 or 1074467_._3_._peg_._1793.
- 24 UDP-glucose + Isotetradecanoyllipoteichoic acid (n=24), linked, unsubstituted ⇌ 24 UDP + Isotetradecanoyllipoteichoic acid (n=24), linked, glucose substituted in the cytosol. isotetradecanoyl-lipoteichoic acid synthesis (n=24), linked, glucose substituted (EC 2.4.1.52), encoded by 1074467_._3_._peg_._2077.
- CTP + 1,2-dioctadec-11-enoyl-sn-glycerol 3-phosphate ⇌ PPi + H+ + CDP-1,2-dioctadec-11-enoylglycerol in the cytosol. CDP-diacylglycerol synthetase (n-C18:1) (EC 2.7.7.41), encoded by 1074467_._3_._peg_._779.
- CMP-N-acetylneuraminate + GM2 ⇌ CMP + H+ + GD2 in the cytosol. rxn06750 (EC 2.4.99.8), encoded by 1074467_._3_._peg_._701.
- H+ + Malonate → CO2 + Acetate in the cytosol. malonate carboxy-lyase (biotin-independent/biotin-dependent) (EC 4.1.1.88, 4.1.1.89), encoded by 1074467_._3_._peg_._2296 and 1074467_._3_._peg_._2299 and 1074467_._3_._peg_._2299.
- CTP + 1,2-dihexadecanoyl-sn-glycerol 3-phosphate ⇌ PPi + H+ + CDP-1,2-dihexadecanoylglycerol in the cytosol. CDP-diacylglycerol synthetase (n-C16:0) (EC 2.7.7.41), encoded by 1074467_._3_._peg_._779.
- Protein serine ⇌ [Protein]-D-serine in the cytosol. [Protein]-L-serine epimerase (EC 5.1.1.16), encoded by 1074467_._3_._peg_._975.
- ATP + CoA + fa11 → PPi + AMP + fa11coa in the cytosol. FACOAL170(ISO) (EC 6.2.1.3), encoded by 1074467_._3_._peg_._1687 or 1074467_._3_._peg_._1696 or 1074467_._3_._peg_._1793.
- CMP-N-acetylneuraminate + alpha-N-Acetylneuraminyl-2,3-beta-D-galactosyl-R ⇌ CMP + H+ + alpha-N-Acetylneuraminyl-2,8-alpha-N-acetylneuraminyl-2,3-beta-D- galactosyl-R in the cytosol. CMP-N-acetylneuraminate:alpha-N-acetylneuraminyl-2,3-beta-D-galactoside alpha-2,8-N-acetylneuraminyltransferase (EC 2.4.99.8), encoded by 1074467_._3_._peg_._701.
- 24 UDP-glucose + Isohexadecanoyllipoteichoic acid (n=24), linked, unsubstituted ⇌ 24 UDP + Isohexadecanoyllipoteichoic acid (n=24), linked, glucose substituted in the cytosol. isohexadecanoyl-lipoteichoic acid synthesis (n=24), linked, glucose substituted (EC 2.4.1.52), encoded by 1074467_._3_._peg_._2077.
- 3-Lysolecithin ⇌ 2-Lysolecithin in the cytosol. Lysolecithin 2,3-acylmutase (EC 5.4.1.1), encoded by 1074467_._3_._peg_._2276 or 1074467_._3_._peg_._483.
- ATP + CoA + fa3 → PPi + AMP + fa3coa in the cytosol. FACOAL150(ISO) (EC 6.2.1.3), encoded by 1074467_._3_._peg_._1687 or 1074467_._3_._peg_._1696 or 1074467_._3_._peg_._1793.
- NADP + CoA + GSH ⇌ NADPH + CoA-glutathione in the cytosol. CoA,glutathione:NADP+ oxidoreductase (disulfide-forming) (EC 1.8.1.10), encoded by 1074467_._3_._peg_._936.
- CTP + 1,2-diisopentadecanoyl-sn-glycerol 3-phosphate ⇌ PPi + H+ + CDP-1,2-diisopentadecanoylglycerol in the cytosol. isopentadecanoyl-phosphatidate cytidylyltransferase (EC 2.7.7.41), encoded by 1074467_._3_._peg_._779.
- NAD + Dihydrolipoamide ⇌ NADH + H+ + Lipoamide in the cytosol. Dihydrolipoamide:NAD+ oxidoreductase (EC 1.8.1.4), encoded by 1074467_._3_._peg_._568.
- 2-Oxoglutarate + H+ + Lipoamide ⇌ CO2 + S-Succinyldihydrolipoamide in the cytosol. 2-oxoglutarate:[dihydrolipoyllysine-residue succinyltransferase]-lipoyllysine 2-oxidoreductase (decarboxylating, acceptor-succinylating) (EC 1.2.4.2), encoded by 1074467_._3_._peg_._1796.
- H2O + cellobiose 6-phoshate → D-Glucose + D-glucose-6-phosphate in the cytosol. 6-phospho-beta-D-glucosyl-(1->4)-D-glucose 6-phosphoglucohydrolase (EC 3.2.1.86), encoded by (1074467_._3_._peg_._1080 or 1074467_._3_._peg_._1417 or 1074467_._3_._peg_._1681 or 1074467_._3_._peg_._1720 or 1074467_._3_._peg_._1926 or 1074467_._3_._peg_._2199 or 1074467_._3_._peg_._2200 or 1074467_._3_._peg_._2201 or 1074467_._3_._peg_._409 or 1074467_._3_._peg_._526 or 1074467_._3_._peg_._527) or (1074467_._3_._peg_._1080 or 1074467_._3_._peg_._1417 or 1074467_._3_._peg_._1681 or 1074467_._3_._peg_._1720 or 1074467_._3_._peg_._1926 or 1074467_._3_._peg_._2199 or 1074467_._3_._peg_._2200 or 1074467_._3_._peg_._2201 or 1074467_._3_._peg_._409 or 1074467_._3_._peg_._526 or 1074467_._3_._peg_._527).
- ATP + NH3 + Undecaprenyl-diphospho-N-acetylmuramoyl--N-acetylglucosamine-L-ala-D-glu-meso-2-6-diaminopimeloyl-D-ala-D-ala → ADP + Phosphate + H+ + Undecaprenyl-diphospho-N-acetylmuramoyl-(N-acetylglucosamine)-L-alanyl-D-glutaminyl-meso-2,6-diaminopimeloyl-D-alanyl-D-alanine in the cytosol. Undecaprenyl-diphospho-N-acetylmuramoyl-(N-acetylglucosamine)- (EC 6.3.1.2), encoded by 1074467_._3_._peg_._1971.
- AMP + Triphosphate ⇌ ADP + PPi in the cytosol. adenylate kinase (Inorganic triphosphate), encoded by 1074467_._3_._peg_._1900.
- H2O + 5-Hydroxyisourate → CO2 + H+ + Allantoin in the cytosol. rxn04133, no gene assigned.
- DOC ⇌ 20-Hydroxy-3-oxopregn-4-en-21-al in the cytosol. 11-Deoxycorticosterone ketol-isomerase (EC 5.3.1.21), encoded by 1074467_._3_._peg_._2229.
- H2O2 + trdrd → 2 H2O + trdox in the cytosol. hydrogen peroxide reductase (thioredoxin) (EC 1.11.1.-), encoded by Thioredoxin.
- CTP + 1,2-ditetradecanoyl-sn-glycerol 3-phosphate ⇌ PPi + H+ + CDP-1,2-ditetradecanoylglycerol in the cytosol. CDP-diacylglycerol synthetase (n-C14:0) (EC 2.7.7.41), encoded by 1074467_._3_._peg_._779.
- ATP + CoA + octadecenoate → PPi + AMP + Octadecenoyl-CoA in the cytosol. fatty-acid--CoA ligase (octadecenoate), encoded by 1074467_._3_._peg_._1687 or 1074467_._3_._peg_._1696 or 1074467_._3_._peg_._1793.
- 2-Dehydropantoate ⇌ Formaldehyde + 3-Methyl-2-oxobutanoate in the cytosol. 2-dehydropantoate formaldehyde-lyase (3-methyl-2-oxobutanoate-forming) (EC 2.1.2.11, 4.1.2.12), encoded by 1074467_._3_._peg_._769.
- NAD + Formaldehyde + Mycothiol ⇌ NADH + H+ + S-Formylmycothiol in the cytosol. formaldehyde:NAD+ oxidoreductase (mycothiol-formylating) (EC 1.2.1.-, 1.2.1.66), encoded by 1074467_._3_._peg_._2087.
- H2O + Aryl dialkyl phosphate ⇌ H+ + Phenol + Dialkyl phosphate in the cytosol. rxn11584 (EC 3.1.8.1), encoded by 1074467_._3_._peg_._85.
- H+ + Glycerophosphoethanolamine + ocdca → H2O + 2-Acyl-sn-glycero-3-phosphoethanolamine (n-C18:0) in the cytosol. Lysophospholipase L2 (2-acylglycerophosphoethanolamine, n-C18:0) (EC 3.1.1.5), no gene assigned.
- H+ + ocdca + 2-Acyl-sn-glycero-3-phosphoethanolamine (n-C18:0) → H2O + phosphatidylethanolamine dioctadecanoyl in the cytosol. Phospholipase A1 (phosphatidylethanolamine, n-C18:0) (periplasm) (EC 3.1.1.32), no gene assigned.
- 45 CDPglycerol + N-Acetyl-beta-D-mannosaminyl-1,4-N-acetyl-D- glucosaminyldiphosphoundecaprenol → 45 CMP + 45 H+ + Prenol-45n teichoic acid in the cytosol. CDP-glycerol:poly(glycerophosphate) glycerophosphotransferase (EC 2.7.8.12), no gene assigned.
- 45 UDP-glucose + Prenol-45n teichoic acid ⇌ 45 UDP + Prenol-45n teichoic acid-glucose substituted in the cytosol. Poly(glycerol-phosphate) alpha-glucosyltransferase (EC 2.4.1.52), encoded by 1074467_._3_._peg_._2077.
- 45 ATP + 45 D-Alanine + Prenol-45n teichoic acid → 45 PPi + 45 AMP + 90 H+ + Prenol-45n teichoic acid-alanine substituted in the cytosol. D-alanine-poly(phosphoribitol) ligase (EC 6.1.1.13), encoded by 1074467_._3_._peg_._803 and 1074467_._3_._peg_._804 and 1074467_._3_._peg_._806.
- O2 + 2-Octaprenyl-6-methoxyphenol → H2O + 2-Octaprenyl-6-methoxy-1,4-benzoquinone in the cytosol. 2-octaprenyl-6-methoxyphenol hydroxylase, no gene assigned.
- Isopentenyldiphosphate + all-trans-Hexaprenyl diphosphate → PPi + H+ + all-trans-Heptaprenyl diphosphate in the cytosol. trans-hexaprenyltranstransferase (EC 2.5.1.-, 2.5.1.30), no gene assigned.
- Isopentenyldiphosphate + all-trans-Heptaprenyl diphosphate → PPi + H+ + Farnesylfarnesylgeraniol in the cytosol. rxn12008 (EC 2.5.1.-), no gene assigned.
- H2O + 30 UDP-glucose + 30 UDP-N-acetyl-D-galactosamine → 30 UDP + 30 H+ + 30 UMP + tcam in the cytosol. TECA4S, no gene assigned.
- H+ + ocdca + Glycerophosphoglycerol → H2O + 1-Acyl-sn-glycero-3-phosphoglycerol octadecanoyl in the cytosol. Lysophospholipase L1 (2-acylglycerophosphoglycerol, n-C18:0) (periplasm) (EC 3.1.1.5), no gene assigned.
- H+ + ocdca + 1-Acyl-sn-glycero-3-phosphoglycerol octadecanoyl → H2O + Phosphatidylglycerol dioctadecanoyl in the cytosol. Phospholipase A2 (phosphatidylglycerol, n-C18:0) (periplasm) (EC 3.1.1.4), no gene assigned.
- 2 Phosphatidylglycerol dioctadecanoyl → Glycerol + Stearoylcardiolipin (B. subtilis) in the cytosol. stearoyl-cardiolipin synthase, no gene assigned.
- O2 + 2 2-Octaprenylphenol → 2 2-Octaprenyl-6-hydroxyphenol in the cytosol. 2-octaprenylphenol hydroxylase, no gene assigned.
- ADPglucose + glycogen(n-1) ⇌ ADP + Glycogen in the cytosol. glycogen synthase (ADPGlc) (EC 2.4.1.21), encoded by 1074467_._3_._peg_._1053.
- Phosphate + Glycogen ⇌ Glucose-1-phosphate + glycogen(n-1) in the cytosol. 1,4-alpha-glucan-branching enzyme, encoded by 1074467_._3_._peg_._1054.
- S-Adenosyl-L-methionine + Phospholipid olefinic fatty acid ⇌ S-Adenosyl-homocysteine + H+ + Phospholipid methylene fatty acid in the cytosol. S-Adenosyl-L-methionine:unsaturated-phospholipid methyltransferase (methenylating) (EC 2.1.1.16), encoded by 1074467_._3_._peg_._1583.
- S-Adenosyl-homocysteine + H+ + Menaquinone 7 → S-Adenosyl-L-methionine + 2dmmq7 in the cytosol. S-adenosylmethione:2-demthylmenaquinone methyltransferase (menaquinone 7), no gene assigned.
- NADH + CO2 + PPi + H+ + 2dmmq7 → NAD + 1-4-Dihydroxy-2-naphthoate + all-trans-Heptaprenyl diphosphate in the cytosol. 1,4-dihydroxy-2-naphthoate octaprenyltransferase, no gene assigned.